A KEGG organism pathway
Organism: Arthrobacter sp. 7749 (Prokaryotes > Bacteria > Actinomycetota > Arthrobacter)
Derived from the reference map by orthology, which does not show that the pathway is active here.

Reaction sequence 1:
1) Acetyl-CoA + Oxaloacetate <=> Citrate. Citrate + CoA <=> Acetyl-CoA + H2O + Oxaloacetate (R00351, EC 2.3.3.1, 2.3.3.5). Catalysed by citrate synthase: CGQ24_13060; 2-methylcitrate synthase: CGQ24_07150.
2) Citrate <=> Isocitrate. Citrate <=> cis-Aconitate + H2O (R01325, EC 4.2.1.3). Catalysed by aconitate hydratase A / 2-methylisocitrate dehydratase: acnA (CGQ24_08100). Then: Isocitrate <=> cis-Aconitate + H2O (R01900, EC 4.2.1.3). Catalysed by aconitate hydratase A / 2-methylisocitrate dehydratase: acnA. Alternatively: Citrate <=> Isocitrate (R01324, EC 4.2.1.3). Catalysed by aconitate hydratase A / 2-methylisocitrate dehydratase: acnA.
3) Isocitrate => 2-Oxoglutarate. Isocitrate + NADP+ <=> Oxalosuccinate + NADPH + H+ (R01899, EC 1.1.1.42). Catalysed by isocitrate dehydrogenase: CGQ24_15730. Then: Oxalosuccinate <=> 2-Oxoglutarate + CO2 (R00268, EC 1.1.1.42). Catalysed by isocitrate dehydrogenase: CGQ24_15730. Alternatively: Isocitrate + NADP+ <=> 2-Oxoglutarate + CO2 + NADPH + H+ (R00267, EC 1.1.1.42). Catalysed by isocitrate dehydrogenase: CGQ24_15730.
4) 2-Oxoglutarate + Enzyme N6-(lipoyl)lysine => [Dihydrolipoyllysine-residue succinyltransferase] S-succinyldihydrolipoyllysine. 2-Oxoglutarate + Thiamin diphosphate <=> 3-Carboxy-1-hydroxypropyl-ThPP + CO2 (R00621, EC 1.2.4.2). Catalysed by multifunctional 2-oxoglutarate metabolism enzyme: CGQ24_12690. Then: 3-Carboxy-1-hydroxypropyl-ThPP + Enzyme N6-(lipoyl)lysine <=> [Dihydrolipoyllysine-residue succinyltransferase] S-succinyldihydrolipoyllysine + Thiamin diphosphate (R03316, EC 1.2.4.2). Catalysed by multifunctional 2-oxoglutarate metabolism enzyme: CGQ24_12690. Alternatively: 2-Oxoglutarate + Enzyme N6-(lipoyl)lysine <=> [Dihydrolipoyllysine-residue succinyltransferase] S-succinyldihydrolipoyllysine + CO2 (R01700, EC 1.2.4.2). Catalysed by multifunctional 2-oxoglutarate metabolism enzyme: CGQ24_12690.
5) [Dihydrolipoyllysine-residue succinyltransferase] S-succinyldihydrolipoyllysine <=> Succinyl-CoA + Enzyme N6-(dihydrolipoyl)lysine. Succinyl-CoA + Enzyme N6-(dihydrolipoyl)lysine <=> CoA + [Dihydrolipoyllysine-residue succinyltransferase] S-succinyldihydrolipoyllysine (R02570, EC 2.3.1.61). Catalysed by multifunctional 2-oxoglutarate metabolism enzyme: CGQ24_12690.
6) Enzyme N6-(dihydrolipoyl)lysine <=> Enzyme N6-(lipoyl)lysine. Enzyme N6-(dihydrolipoyl)lysine + NAD+ <=> Enzyme N6-(lipoyl)lysine + NADH + H+ (R07618, EC 1.8.1.4). Catalysed by dihydrolipoyl dehydrogenase: lpdA (CGQ24_07955).
7) Succinyl-CoA <=> Succinate. ATP + Succinate + CoA <=> ADP + Orthophosphate + Succinyl-CoA (R00405, EC 6.2.1.5). Catalysed by succinyl-CoA synthetase alpha subunit: CGQ24_16560; succinyl-CoA synthetase beta subunit: CGQ24_16565. Alternatively: Succinyl-CoA + Acetate <=> Acetyl-CoA + Succinate (R10343, EC 2.8.3.18). Catalysed by succinyl-CoA:acetate CoA-transferase: CGQ24_16735.
8) Succinate <=> Fumarate. Quinone + Succinate <=> Hydroquinone + Fumarate (R02164, EC 1.3.5.1). Catalysed by succinate dehydrogenase flavoprotein subunit: CGQ24_03675, CGQ24_15525; succinate dehydrogenase iron-sulfur subunit: CGQ24_15530; succinate dehydrogenase cytochrome b subunit: sdhC (CGQ24_15515); succinate dehydrogenase membrane anchor subunit: CGQ24_15520.
9) Fumarate <=> (S)-Malate. (S)-Malate <=> Fumarate + H2O (R01082, EC 4.2.1.2). Catalysed by fumarate hydratase, class I: CGQ24_05265; fumarate hydratase, class II: aspA (CGQ24_15315).
10) (S)-Malate => Oxaloacetate. (S)-Malate + NAD+ <=> Oxaloacetate + NADH + H+ (R00342, EC 1.1.1.37). Catalysed by malate dehydrogenase: CGQ24_05290. Alternatively: (S)-Malate + Quinone <=> Oxaloacetate + Hydroquinone (R00361, EC 1.1.5.4). Catalysed by malate dehydrogenase (quinone): CGQ24_12070.

Reaction sequence 2:
1) Pyruvate + Thiamin diphosphate => 2-(alpha-Hydroxyethyl)thiamine diphosphate. Pyruvate + Thiamin diphosphate <=> 2-(alpha-Hydroxyethyl)thiamine diphosphate + CO2 (R00014, EC 1.2.4.1). Catalysed by pyruvate dehydrogenase E1 component: aceE (CGQ24_11260).
2) 2-(alpha-Hydroxyethyl)thiamine diphosphate + Enzyme N6-(lipoyl)lysine <=> [Dihydrolipoyllysine-residue acetyltransferase] S-acetyldihydrolipoyllysine + Thiamin diphosphate (R03270, EC 1.2.4.1). Catalysed by pyruvate dehydrogenase E1 component: aceE.
3) [Dihydrolipoyllysine-residue acetyltransferase] S-acetyldihydrolipoyllysine <=> Acetyl-CoA + Enzyme N6-(dihydrolipoyl)lysine. Acetyl-CoA + Enzyme N6-(dihydrolipoyl)lysine <=> CoA + [Dihydrolipoyllysine-residue acetyltransferase] S-acetyldihydrolipoyllysine (R02569, EC 2.3.1.12). Catalysed by pyruvate dehydrogenase E2 component (dihydrolipoyllysine-residue acetyltransferase): sucB (CGQ24_07950).
* Alternative to steps 1-3: Pyruvate => Acetyl-CoA. Pyruvate + CoA + NAD+ <=> Acetyl-CoA + CO2 + NADH + H+ (R00209, EC 1.2.1.104). Catalysed by pyruvate dehydrogenase E1 component: aceE; dihydrolipoyl dehydrogenase: lpdA; pyruvate dehydrogenase E2 component (dihydrolipoyllysine-residue acetyltransferase): sucB.
4) Enzyme N6-(dihydrolipoyl)lysine <=> Enzyme N6-(lipoyl)lysine. Reaction R07618 (lpdA), as in step 6 of reaction sequence 1.

Further reactions:
* Oxaloacetate => Phosphoenolpyruvate. GTP + Oxaloacetate <=> GDP + Phosphoenolpyruvate + CO2 (R00431, EC 4.1.1.32). Catalysed by phosphoenolpyruvate carboxykinase (GTP): CGQ24_17110.
* Oxaloacetate => Phosphoenolpyruvate. ITP + Oxaloacetate <=> IDP + Phosphoenolpyruvate + CO2 (R00726, EC 4.1.1.32). Catalysed by phosphoenolpyruvate carboxykinase (GTP): CGQ24_17110.
* Pyruvate => Oxaloacetate. ATP + Pyruvate + HCO3- <=> ADP + Orthophosphate + Oxaloacetate (R00344, EC 6.4.1.1). Catalysed by pyruvate carboxylase: CGQ24_07260.

This pathway is Citrate cycle (TCA cycle) - Arthrobacter sp. 7749.
KEGG pathway artq00020
Class: Metabolism > Carbohydrate metabolism

Modules complete in this genome:
* Citrate cycle, first carbon oxidation, oxaloacetate => 2-oxoglutarate (M00010)
* Citrate cycle, second carbon oxidation, 2-oxoglutarate => oxaloacetate (M00011)
* Gluconeogenesis, oxaloacetate => fructose-6P (M00003)
* Citrate cycle (TCA cycle, Krebs cycle) (M00009)
* Pyruvate oxidation, pyruvate => acetyl-CoA (M00307)
* Methylcitrate cycle (M00982)
